A KEGG organism pathway
Organism: Escherichia coli O17:K52:H18 UMN026 (ExPEC) (Prokaryotes > Bacteria > Enterobacteria > Escherichia)
Projected from a reference pathway through KEGG orthologs, so not all of it need apply to this organism.

## Genes
* fadD (ECUMN_2097): acyl-CoA synthetase (long-chain-fatty-acid--CoA ligase) [K01897; EC 6.2.1.3]
* nudC (ECUMN_4520): NADH pyrophosphatase [K03426; EC 3.6.1.22]
* icd (ECUMN_1380): isocitrate dehydrogenase, specific for NADP+; e14 prophage [K00031; EC 1.1.1.42]
* katE (ECUMN_2021): hydroperoxidase HPII(III) (catalase) [K03781; EC 1.11.1.6]
* sodC (ECUMN_1937): superoxide dismutase, Cu, Zn [K04565; EC 1.15.1.1]
* sodB (ECUMN_1946): superoxide dismutase, Fe [K04564; EC 1.15.1.1]
* sodA (ECUMN_4437): superoxide dismutase, Mn [K04564; EC 1.15.1.1]

The pathway described above: Peroxisome - Escherichia coli O17:K52:H18 UMN026 (ExPEC)
KEGG pathway eum04146
Class: Cellular Processes > Transport and catabolism

Peroxisomes are essential organelles that play a key role in redox signalling and lipid homeostasis. They contribute to many crucial metabolic processes such as fatty acid oxidation, biosynthesis of ether lipids and free radical detoxification. The biogenesis of peroxisomes starts with the early peroxins PEX3, PEX16 and PEX19 and proceeds via several steps. The import of membrane proteins into peroxisomes needs PEX19 for recognition, targeting and insertion via docking at PEX3. Matrix proteins in the cytosol are recognized by peroxisomal targeting signals (PTS) and transported to the docking complex at the peroxisomal membrane. Peroxisomes' deficiencies lead to severe and often fatal inherited peroxisomal disorders (PD). PDs are usually classified in two groups. The first group is disorders of peroxisome biogenesis which include Zellweger syndrome, and the second group is single peroxisomal enzyme deficiencies.
